GCA_025147485.1 (dienerlab/2026_strain_course): biotin biosynthesis from 8-amino-7-oxononanoate I
Organism: an organism or community that the file does not name
3 reactions and 2 genes.

reaction | equation | compartment | EC | gene rule | PMID
rxn02312_c0: S-Adenosyl-L-methionine:8-amino-7-oxononanoate aminotransferase | S-Adenosyl-L-methionine + 8-Amino-7-oxononanoate ⇌ 7-8-Diaminononanoate + S-Adenosyl-4-methylthio-2-oxobutanoate | cytosol | 2.6.1.62 | CP102263_1_3209 | -
rxn02277_c0: 7,8-Diaminononanoate:carbon-dioxide cyclo-ligase | CO2 + ATP + 7-8-Diaminononanoate → 3 H+ + ADP + Phosphate + Dethiobiotin | cytosol | 6.3.3.3 | CP102263_1_3213 | -
rxn05927_c0: Dethiobiotin:sulfur sulfurtransferase | 2 S-Adenosyl-L-methionine + Dethiobiotin + 2 Reducedferredoxin + S → 2 L-Methionine + BIOT + 2 Oxidizedferredoxin + 2 5'-Deoxyadenosine | cytosol | 2.8.1.6 | CP102263_1_3209 | -

Genes: CP102263_1_3213, CP102263_1_3209